One subsystem of AGORA2 Enterococcus faecium 1231502, a genome-scale metabolic model of Enterococcus faecium 1231502, version 2.01: 11 reactions and 7 genes.

reaction | equation | compartment | EC | gene rule | PMID
acetolactate synthase | proton + 2 Pyruvate → (S)-2-Acetolactate + Carbon dioxide | cytosol | 2.2.1.6 | WP_002289620.1 | -
pyruvatethiamin diphosphate acetaldehydetransferase | proton + Pyruvate + Thiamine diphosphate → Carbon dioxide + Hydroxy ethyl Thiamin diphosphate | cytosol | 2.2.1.6 | EFQG_RS18240 or (EFQG_RS07720 and EFQG_RS07715) or WP_002289620.1 | -
Isoleucine Transaminase | 2-Oxoglutarate + L-isoleucine ⇌ 3-methyl-2-oxopentanoate + L-glutamate | cytosol | 2.6.1.42 | 565657.5.313_18.peg | -
2-oxoisovalerate dehydrogenase (acylating; 3-methyl-2-oxopentanoate) | 3-methyl-2-oxopentanoate + Coenzyme A + Nicotinamide adenine dinucleotide → 2-methylbutanoyl-CoA(4-) + Carbon dioxide + Nicotinamide adenine dinucleotide - reduced | cytosol | 1.2.1.25 | - | -
Leucine Transaminase | 2-Oxoglutarate + L-leucine ⇌ 4-methyl-2-oxopentanoate + L-glutamate | cytosol | 2.6.1.42, 2.6.1.6, 2.6.1.67 | 565657.5.313_18.peg | -
2-oxoisovalerate dehydrogenase (acylating; 4-methyl-2-oxopentaoate) | 4-methyl-2-oxopentanoate + Coenzyme A + Nicotinamide adenine dinucleotide ⇌ Carbon dioxide + Isovaleryl-CoA + Nicotinamide adenine dinucleotide - reduced | cytosol | 1.2.1.25 | - | -
Valine Transaminase | 2-Oxoglutarate + L-valine ⇌ 3-methyl-2-oxobutanoate + L-glutamate | cytosol | 2.6.1.42, 2.6.1.6 | 565657.5.313_18.peg | -
Lipoamide synthase | S-Acetyldihydrolipoamide + Thiamine diphosphate → Hydroxy ethyl Thiamin diphosphate + lipoamide | cytosol | 1.2.4.1 | EFQG_RS07720 and EFQG_RS07715 | -
methylmalonate-semialdehyde dehydrogenase | 2-methyl-3-oxopropanoate + Coenzyme A + Nicotinamide adenine dinucleotide → Carbon dioxide + Nicotinamide adenine dinucleotide - reduced + Propanoyl-CoA | cytosol | 1.2.1.27 | EFQG_RS14265 | -
methylmalonate-semialdehyde dehydrogenase (malonic semialdehyde) | Coenzyme A + 3-oxopropanoate + Nicotinamide adenine dinucleotide → Acetyl-CoA + Carbon dioxide + Nicotinamide adenine dinucleotide - reduced | cytosol | 1.2.1.27 | EFQG_RS14265 | -
L-Valine carboxy-lyase | proton + L-valine ⇌ Carbon dioxide + Isobutylamine | cytosol | - | E6A31_RS02680 | -

Genes: WP_002289620.1, EFQG_RS18240, EFQG_RS07720, EFQG_RS07715, 565657.5.313_18.peg, EFQG_RS14265, E6A31_RS02680

Subsystem: Valine, leucine, and isoleucine metabolism